reference_database_600 (csiro/PLUM): Biomass and maintenance functions
Organism: Pseudomonas aeruginosa PAO1
3 reactions.
The model file names no subsystems; reactions are grouped by the subsystem or pathway that their identifiers have in BiGG, VMH, KEGG or MetaCyc, so a group may be only a fragment of its pathway.

reaction | equation | compartment | EC | gene rule | PMID
ATP maintenance requirment | ATP + H2O -> ADP + H+ + Phosphate | cytosol | 3.6.1.15, 3.6.1.3, 3.6.1.5 | - | -
Autotrophic Biomass Ecuation | 0.000223 10-Formyltetrahydrofolate [cytosol] + 0.000223 5-Methyltetrahydrofolate [cytosol] + 0.000223 Adenosylcobalamin [cytosol] + 0.00026324 Alpha-Tocopherol [cytosol] + 0.004512 Calcium [cytosol] + 0.0034222 Beta-Carotene [cytosol] + 0.021191 Chlorophyll a [cytosol] + 0.020767 Digalactosyl-diacylglycerol(n-C16) [cytosol] + 0.0015338 Digalactosyl-diacylglycerol(n-C16 1) [cytosol] + 0.0003552 Digalactosyl-diacylglycerol(n-C18 0) [cytosol] + 0.00046418 Digalactosyl-diacylglycerol(n-C18 1) [cytosol] + 0.00046418 Digalactosyl-diacylglycerol(n-C18 1) [cytosol] + 0.0053017 Digalactosyl-diacylglycerol(n-C18 2) [cytosol] + 0.011532 Digalactosyl-diacylglycerol(n-C18 3) [cytosol] + 0.00015136 Digalactosyl-diacylglycerol(n-C18 3) [cytosol] + 0.00062563 Digalactosyl-diacylglycerol(n-C18 4) [cytosol] + 0.00022376 Delta-Tocopherol [cytosol] + 0.026402 DTTP C10H13N2O14P3 [cytosol] + 0.0025182 Echinenone [cytosol] + 0.006816 Iron (Fe3+) [cytosol] + 0.0016142 Gamma-Carotene [cytosol] + 0.000223 Reduced glutathione [cytosol] + 1.4478e-05 Gamma-Tocopherol [cytosol] + 0.000223 Heme A C49H55FeN4O6 [cytosol] + 0.000223 Heme O C49H56FeN4O5 [cytosol] + 0.1692 Potassium [cytosol] + 0.025228 Lipid A Disaccharide [cytosol] + 3.1267e-05 Malonyl CoA C24H33N7O19P3S [cytosol] + 0.030329 1,2-Diacyl-3-beta-D-galactosyl-sn-glycerol (n-C16) [cytosol] + 0.0017653 1,2-Diacyl-3-beta-D-galactosyl-sn-glycerol (n-C16 1) [cytosol] + 7.8137e-05 1,2-Diacyl-3-beta-D-galactosyl-sn-glycerol (n-C18 0) [cytosol] + 0.00072349 1,2-Diacyl-3-beta-D-galactosyl-sn-glycerol (n-C18 1) [cytosol] + 0.00072349 1,2-Diacyl-3-beta-D-galactosyl-sn-glycerol (n-C18 1) [cytosol] + 0.0096572 1,2-Diacyl-3-beta-D-galactosyl-sn-glycerol (n-C18 2) [cytosol] + 0.014397 1,2-Diacyl-3-beta-D-galactosyl-sn-glycerol (n-C18 3) [cytosol] + 7.2349e-05 1,2-Diacyl-3-beta-D-galactosyl-sn-glycerol (n-C18 3) [cytosol] + 0.00043409 1,2-Diacyl-3-beta-D-galactosyl-sn-glycerol (n-C18 4) [cytosol] + 0.0030293 Molybdate [cytosol] + 0.025228 Peptidoglycan subunit of Synechocystis sp. PCC8603 [compartment p] + 0.0079965 Phosphatidylglycerol (dihexadecanoyl, n-C16:0) [cytosol] + 0.00013632 Phosphatidylglycerol (dihexadec-9-enoyl, n-C16:1) [cytosol] + 0.00027416 Phosphatidylglycerol (dioctadecanoyl, n-C18:0) [cytosol] + 0.00051025 Phosphatidylglycerol (dioctadec-9-enoyl, n-C18 1) [cytosol] + 0.00051025 Phosphatidylglycerol (dioctadec-11-enoyl, n-C18:1) [cytosol] + 0.0051823 Phosphatidylglycerol (dioctadec-9-12-dienoyl, n-C18 2) [cytosol] + 1e-06 Phosphatidylglycerol (dioctadec-6-9-12-trienoyl, n-C18 3) [cytosol] + 0.0012947 Phosphatidylglycerol (dioctadec-9-12-15-trienoyl, n-C18 3) [cytosol] + 1e-06 Phosphatidylglycerol (dioctadec-6-9-12-15-tetraenoyl, n-C18 4) [cytosol] + 0.00022333 Protoheme C34H30FeN4O4 [cytosol] + 0.0016444 Phylloquinone [cytosol] + 0.00022333 Riboflavin C17H20N4O6 [cytosol] + 0.003787 Sulfate [cytosol] + 0.023887 Sulfoquinovosyldiacylglycerol (n-C16 0) [cytosol] + 0.0027596 Sulfoquinovosyldiacylglycerol (n-C16 1) [cytosol] + 0.00052434 Sulfoquinovosyldiacylglycerol (n-C18 0) [cytosol] + 0.0030684 Sulfoquinovosyldiacylglycerol (n-C18 1) [cytosol] + 0.0030684 Sulfoquinovosyldiacylglycerol (n-C18 1) [cytosol] + 0.0081564 Sulfoquinovosyldiacylglycerol (n-C18 2) [cytosol] + 0.00025246 Sulfoquinovosyldiacylglycerol (n-C18 3) [cytosol] + 0.00034956 Sulfoquinovosyldiacylglycerol (n-C18 3) [cytosol] + 1e-06 Sulfoquinovosyldiacylglycerol (n-C18 4) [cytosol] + 0.071297 L-Tryptophan [cytosol] + 0.0029056 Zeaxanthin [cytosol] + 0.003008 Zinc [cytosol] + 0.000279 Acetyl-CoA [cytosol] + 0.39075 L-Alanine [cytosol] + 0.000223 S-Adenosyl-L-methionine [cytosol] + 0.23195 L-Arginine [cytosol] + 0.18658 L-Asparagine [cytosol] + 0.23149 L-Aspartate [cytosol] + 53.4862 ATP [cytosol] + 1.4478e-05 Beta-Tocopherol [cytosol] + 0.000223 Chorismate [cytosol] + 0.0001675 Coenzyme A [cytosol] + 0.0030293 Co2+ [cytosol] + 0.1241 CTP [cytosol] + 0.003008 Cu2+ [cytosol] + 0.045834 L-Cysteine [cytosol] + 0.026311 dATP [cytosol] + 0.024022 dCTP [cytosol] + 0.024092 dGTP [cytosol] + 0.0002233 FAD [cytosol] + 0.006816 Fe2+ [cytosol] + 0.25602 L-Glutamine [cytosol] + 0.27871 L-Glutamate [cytosol] + 0.33982 Glycine [cytosol] + 0.21031 Glycogen C6H10O5 [cytosol] + 0.13259 GTP [cytosol] + 48.7499 H2O [cytosol] + 0.085649 L-Histidine [cytosol] + 0.28889 L-Isoleucine [cytosol] + 0.52501 L-Leucine [cytosol] + 0.1926 L-Lysine [cytosol] + 0.090279 L-Methionine [cytosol] + 0.0075733 Mg [cytosol] + 0.0002233 5,10-Methylenetetrahydrofolate [cytosol] + 0.003029 Mn2+ [cytosol] + 0.003787 Sodium [cytosol] + 0.0017867 Nicotinamide adenine dinucleotide [cytosol] + 4.4667e-05 Nicotinamide adenine dinucleotide - reduced [cytosol] + 0.00011167 Nicotinamide adenine dinucleotide phosphate [cytosol] + 0.000335 Nicotinamide adenine dinucleotide phosphate - reduced [cytosol] + 0.01136 Ammonium [cytosol] + 0.18473 L-Phenylalanine [cytosol] + 0.23611 L-Proline [cytosol] + 0.03327 Putrescine [cytosol] + 0.26713 L-Serine [cytosol] + 0.0067443 Spermidine [cytosol] + 9.8267e-05 Succinyl-CoA [cytosol] + 0.00022333 5,6,7,8-Tetrahydrofolate [cytosol] + 0.25278 L-Threonine [cytosol] + 0.13426 L-Tyrosine [cytosol] + 5.353e-05 Undecaprenyl diphosphate [cytosol] + 0.13735 UTP [cytosol] + 0.31019 L-Valine [cytosol] -> 53.35 ADP [cytosol] + 53.35 H+ [cytosol] + 53.3462 Phosphate [cytosol] + 0.63107 Diphosphate [cytosol] | several | - | - | -
Biomass maintenance reaction without replication, transcription, and translation precursors | 0.020401 Chsterol c + 0.011658 Cardiolipin (homo sapiens) + 0.023315 Phosphatidylinositol (homo sapiens) + 0.055374 Phosphatidylethanolamine (homo sapiens) + 0.002914 Phosphatidylglycerol (homo sapiens) + 0.005829 Phosphatidylserine (homo sapiens) + 0.017486 Sphingomyelin (homo sapiens) + 20.7045 ATP + 0.27519 D-Glucose 6-phosphate + 20.6508 H2O + 0.15446 Phosphatidylcholine (homo sapiens) -> 20.6508 ADP + 20.6508 H+ + 20.6508 Phosphate | cytosol | - | - | -